Roseibacterium-elongatum (paromita98/RECONSTRUCTION-OF-GENOME-SCALE-METABOLIC-MODEL): 2-deoxy-D-ribose degradation II
Organism: Roseicyclus elongatus
4 reactions and 4 genes.

1. Acetyl-CoA:acetyl-CoA C-acetyltransferase, EC 2.3.1.9
   2 Acetyl-CoA <=> CoA + Acetoacetyl-CoA  (cytosol)
   Genes: NZ_CP004372_1_2277660_2278862 or NZ_CP004372_1_3500904_3502112 or NZ_CP004372_1_807003_805837 or NZ_CP004372_1_977995_976835

2. butanoyl-CoA:acetyl-CoA C-butanoyltransferase, EC 2.3.1.9, 2.3.1.16
   Acetyl-CoA + Butyryl-CoA <=> CoA + 3-Oxohexanoyl-CoA  (cytosol)
   Genes: NZ_CP004372_1_2277660_2278862

3. Acetoacetate:CoA ligase (AMP-forming), EC 6.2.1.16
   ATP + CoA + Acetoacetate => PPi + H+ + AMP + Acetoacetyl-CoA  (cytosol)

4. ATP:(R)-glycerate 2-phosphotransferase, EC 2.7.1.165
   ATP + Glycerate => H+ + ADP + 2-Phospho-D-glycerate  (cytosol)